Polyketide sugar unit biosynthesis in Candidatus Methanomethylophilus alvus Mx1201
Subsystem of Path2Models BMID000000142316, a genome-scale metabolic model of Candidatus Methanomethylophilus alvus Mx1201. It holds 4 reactions and 4 genes.
The model assigns no subsystems; reactions are grouped by the KEGG pathway of their KEGG reaction, so a group may be only a fragment of its pathway. Arrows are two-way because the pipeline did not curate directions.

- H(+) + dTDP-4-dehydro-6-deoxy-L-mannose(2-) + NADPH <=> NADP(+) + dTDP-6-deoxy-beta-L-mannose in the intracellular. dTDP-6-deoxy-L-talose:NADP+ 4-oxidoreductase (EC 1.1.1.133, 1.1.1.134), encoded by rfbD.
- dTDP-4-dehydro-6-deoxy-L-mannose(2-) <=> dTDP-4-dehydro-6-deoxy-alpha-D-glucose in the intracellular. dTDP-4-dehydro-6-deoxy-D-glucose 3,5-epimerase (EC 5.1.3.13), encoded by rfbC.
- H2O + dTDP-4-dehydro-6-deoxy-alpha-D-glucose <=> dTDP-alpha-D-glucose in the intracellular. dTDPglucose 4,6-hydro-lyase (EC 4.2.1.46), encoded by rfbB.
- H(+) + diphosphate(3-) + dTDP-alpha-D-glucose <=> H(+) + dTTP(3-) + alpha-D-glucose 1-phosphate(2-) in the intracellular. dTTP:alpha-D-glucose-1-phosphate thymidylyltransferase (EC 2.7.7.24, 2.7.7.33), encoded by rfbA.

Genes: rfbD, rfbC, rfbB, rfbA